Path2Models BMID000000141574: Thiamine metabolism
Organism: Bacillus megaterium (strain DSM 319)
15 reactions and 21 genes.
The model assigns no subsystems; reactions are grouped by the KEGG pathway of their KEGG reaction, so a group may be only a fragment of its pathway. Arrows are two-way because the pipeline did not curate directions.

- Thiamin triphosphate + ADP ⇌ ATP + Thiamine diphosphate in the intracellular. ATP:thiamine-diphosphate phosphotransferase (EC 2.7.4.15, 2.7.6.2), encoded by BMD_4219.
- H(+) + AMP + Thiamine diphosphate ⇌ ATP + Thiamine in the intracellular. ATP:thiamine diphosphotransferase (EC 2.7.6.2), encoded by BMD_4219.
- H2O + Thiamine ⇌ H(+) + 4-amino-5-hydroxymethyl-2-methylpyrimidine + 5-(2-hydroxyethyl)-4-methylthiazole in the intracellular. Thiamin hydrolase (EC 3.5.99.2), encoded by BMD_0885 or BMD_2097.
- 4-amino-5-hydroxymethyl-2-methylpyrimidine ⇌ 5-amino-1-(5-phosphonato-D-ribosyl)imidazol-3-ium in the intracellular. R03472, encoded by BMD_0450.
- H(+) + ADP + 4-amino-2-methyl-5-phosphonatomethylpyrimidine(2-) ⇌ ATP + 4-amino-5-hydroxymethyl-2-methylpyrimidine in the intracellular. ATP:4-amino-5-hydroxymethyl-2-methylpyrimidine 5-phosphotransferase (EC 2.7.1.49), encoded by BMD_0556 or MetaCyc_GIVX_556_MONOMER.
- H(+) + ADP + 4-methyl-5-(2-phosphonatooxyethyl)thiazole(2-) ⇌ ATP + 5-(2-hydroxyethyl)-4-methylthiazole in the intracellular. ATP:4-methyl-5-(2-hydroxyethyl)-thiazole 2-phosphotransferase (EC 2.7.1.50), encoded by BMD_2115 or MetaCyc_GIVX_2115_MONOMER.
- Thiamin triphosphate + H2O ⇌ H(+) + Thiamine diphosphate + phosphate in the intracellular. Thiamin-triphosphate phosphohydrolase (EC 3.6.1.28), encoded by BMD_4219.
- ATP + thiamine(1+) monophosphate(2-) ⇌ ADP + Thiamine diphosphate in the intracellular. ATP:thiamin-phosphate phosphotransferase (EC 2.7.4.16), no gene assigned.
- 2-iminoacetate ⇌ glycine in the intracellular. glycine oxidase (EC 1.4.3.19), encoded by BMD_0552.
- L-cysteine zwitterion + [Enzyme]-cysteine ⇌ L-alanine zwitterion + [Enzyme]-S-sulfanylcysteine in the intracellular. L-cysteine:[ThiI] sulfurtransferase (EC 2.8.1.7), encoded by BMD_2770 or BMD_4605 or BMD_4639 or BMD_4790 or BMD_4978.
- [Enzyme]-S-sulfanylcysteine + C15813 ⇌ C15814 in the intracellular. R07461, encoded by BMD_4789.
- 2-Methyl-4-amino-5-hydroxymethylpyrimidine diphosphate + ADP ⇌ ATP + 4-amino-2-methyl-5-phosphonatomethylpyrimidine(2-) in the intracellular. ATP:4-amino-2-methyl-5-phosphomethylpyrimidine phosphotransferase (EC 2.7.4.7), encoded by BMD_0556 or MetaCyc_GIVX_556_MONOMER or MetaCyc_GIVX_5201_MONOMER.
- H(+) + 2-Methyl-4-amino-5-hydroxymethylpyrimidine diphosphate + 4-methyl-5-(2-phosphonatooxyethyl)thiazole(2-) ⇌ diphosphate(3-) + thiamine(1+) monophosphate(2-) in the intracellular. 2-methyl-4-amino-5-hydroxymethylpyrimidine-diphosphate:4-methyl-5-(2-phosphoethyl)-thiazole 2-methyl-4-aminopyridine-5-methenyltransferase (EC 2.5.1.3), encoded by BMD_2116 or MetaCyc_GIVX_551_MONOMER or MetaCyc_GIVX_2116_MONOMER.
- H(+) + pyruvate + D-glyceraldehyde 3-phosphate ⇌ CO(2) + 1-deoxy-D-xylulose 5-phosphate(2-) in the intracellular. 1-Deoxy-D-xylulose-5-phosphate pyruvate-lyase (carboxylating) (EC 2.2.1.7), encoded by BMD_4441 or MetaCyc_GIVX_4441_MONOMER.
- 2-(2-carboxy-4-methylthiazol-5-yl)ethyl phosphate ⇌ (R,Z)- 2-(2-carboxy-4-methylthiazol-5(2H)-ylidene)ethyl phosphate in the intracellular. 2-(2-carboxy-4-methylthiazol-5-yl)ethyl phosphate isomerase (EC 5.3.99.10), encoded by MetaCyc_GIVX_551_MONOMER.